A KEGG organism pathway
Organism: Streptomyces prasinus (Prokaryotes > Bacteria > Actinomycetota > Streptomyces) (part 6 of 9)
Projected from a reference pathway through KEGG orthologs, so not all of it need apply to this organism.

[Further reactions]
- Acetoacetyl-CoA <=> Acetoacetate. Succinyl-CoA + Acetoacetate <=> Succinate + Acetoacetyl-CoA (R00410, EC 2.8.3.5). Catalysed by 3-oxoacid CoA-transferase subunit B: CP972_00395.
- Acetoacetyl-CoA <=> Acetoacetate. ATP + Acetoacetate + CoA <=> AMP + Diphosphate + Acetoacetyl-CoA (R01357, EC 6.2.1.16). Catalysed by acetoacetyl-CoA synthetase: CP972_06065.
- Acetoacetyl-CoA <=> (S)-3-Hydroxybutanoyl-CoA. (S)-3-Hydroxybutanoyl-CoA + NADP+ <=> Acetoacetyl-CoA + NADPH + H+ (R01976, EC 1.1.1.157). Catalysed by 3-hydroxybutyryl-CoA dehydrogenase: CP972_07075, CP972_17840, CP972_24460, CP972_29705.
- (S)-3-Hydroxybutanoyl-CoA <=> (R)-3-Hydroxybutanoyl-CoA (R03276, EC 5.1.2.3). Catalysed by 3-hydroxyacyl-CoA dehydrogenase / enoyl-CoA hydratase / 3-hydroxybutyryl-CoA epimerase: CP972_30840.
- Butanoyl-CoA <=> Crotonoyl-CoA. Butanoyl-CoA + NADP+ <=> Crotonoyl-CoA + NADPH + H+ (R09738, EC 1.3.1.86). Catalysed by crotonyl-CoA reductase: ccrA (CP972_29695).
- 3-Oxopropanoate <=> beta-Alanine. beta-Alanine + 2-Oxoglutarate <=> 3-Oxopropanoate + L-Glutamate (R00908, EC 2.6.1.19, 2.6.1.55). Catalysed by 4-aminobutyrate aminotransferase: CP972_29410; 4-aminobutyrate aminotransferase / (S)-3-amino-2-methylpropionate transaminase / 5-aminovalerate transaminase: gabT; taurine---2-oxoglutarate transaminase: CP972_19400.
- Propanoyl-CoA <=> Propanoyl phosphate. Propanoyl-CoA + Orthophosphate <=> Propanoyl phosphate + CoA (R00921, EC 2.3.1.8). Catalysed by phosphate acetyltransferase: CP972_24655.
- Methylmalonate <=> (R)-Methylmalonyl-CoA. Methylmalonate + CoA + ATP <=> (R)-Methylmalonyl-CoA + AMP + Diphosphate (R03383, EC 6.2.1.-). Catalysed by malonyl-CoA/methylmalonyl-CoA synthetase: CP972_11610.
- Propanoyl-CoA <=> 2-Methylacetoacetyl-CoA. Propanoyl-CoA + Acetyl-CoA <=> CoA + 2-Methylacetoacetyl-CoA (R00927, EC 2.3.1.16). Catalysed by acetyl-CoA acyltransferase: CP972_27915.
- Propanoyl-CoA <=> Enzyme N6-(S-propyldihydrolipoyl)lysine. Propanoyl-CoA + Enzyme N6-(dihydrolipoyl)lysine <=> CoA + Enzyme N6-(S-propyldihydrolipoyl)lysine (R10998, EC 2.3.1.168). Catalysed by 2-oxoisovalerate dehydrogenase E2 component (dihydrolipoyl transacylase): CP972_17750, CP972_17815.
- L-Glutamate <=> L-Glutamine. L-Glutamine + H2O <=> L-Glutamate + Ammonia (R00256, EC 3.5.1.2, 6.3.5.5). Catalysed by carbamoyl-phosphate synthase large subunit: CP972_06395; carbamoyl-phosphate synthase small subunit: CP972_06400; phosphoribosylformylglycinamidine synthase subunit PurQ / glutaminase: purQ.
- L-Glutamate <=> D-Glutamate (R00260, EC 5.1.1.3). Catalysed by glutamate racemase: CP972_04680.
- 2-Oxoglutarate <=> L-Glutamate. 2 L-Glutamate + NADP+ <=> L-Glutamine + 2-Oxoglutarate + NADPH + H+ (R00114, EC 1.4.1.13). Catalysed by glutamate synthase (NADPH) large chain: CP972_09270; glutamate synthase (NADPH) small chain: CP972_09005, CP972_09265.
- L-Glutamate <=> (S)-1-Pyrroline-5-carboxylate. (S)-1-Pyrroline-5-carboxylate + NAD+ + 2 H2O <=> L-Glutamate + NADH + H+ (R00707, EC 1.2.1.88). Catalysed by 1-pyrroline-5-carboxylate dehydrogenase: pruA.
- 2-Oxoglutarate <=> L-Glutamate. L-Glutamate + NAD+ + H2O <=> 2-Oxoglutarate + Ammonia + NADH + H+ (R00243, EC 1.4.1.2). Catalysed by glutamate dehydrogenase: CP972_14325.
- Glycine + 2-Oxoglutarate <=> Glyoxylate + L-Glutamate. Glycine + H2O + Oxygen <=> Glyoxylate + Ammonia + Hydrogen peroxide (R00366, EC 1.4.3.3). Catalysed by D-amino-acid oxidase: CP972_30860.
- (4R)-4-Hydroxy-2-oxoglutarate <=> L-erythro-4-Hydroxyglutamate. L-erythro-4-Hydroxyglutamate + 2-Oxoglutarate <=> (4R)-4-Hydroxy-2-oxoglutarate + L-Glutamate (R05052, EC 2.6.1.1). Catalysed by aspartate aminotransferase: CP972_21225.
- L-erythro-4-Hydroxyglutamate <=> L-1-Pyrroline-3-hydroxy-5-carboxylate. L-1-Pyrroline-3-hydroxy-5-carboxylate + NAD+ + 2 H2O <=> L-erythro-4-Hydroxyglutamate + NADH + H+ (R04444, EC 1.2.1.88). Catalysed by 1-pyrroline-5-carboxylate dehydrogenase: pruA.
- L-erythro-4-Hydroxyglutamate <=> L-1-Pyrroline-3-hydroxy-5-carboxylate. L-1-Pyrroline-3-hydroxy-5-carboxylate + NADP+ + 2 H2O <=> L-erythro-4-Hydroxyglutamate + NADPH + H+ (R04445, EC 1.2.1.88). Catalysed by 1-pyrroline-5-carboxylate dehydrogenase: pruA.
- L-erythro-4-Hydroxyglutamate <=> L-4-Hydroxyglutamate semialdehyde. L-erythro-4-Hydroxyglutamate + NADH + H+ <=> L-4-Hydroxyglutamate semialdehyde + NAD+ + H2O (R05051, EC 1.2.1.88). Catalysed by 1-pyrroline-5-carboxylate dehydrogenase: pruA.
- Glyoxylate <=> Glycolate. Glycolate + Acceptor <=> Glyoxylate + Reduced acceptor (R00476, EC 1.1.99.14). Catalysed by glycolate dehydrogenase FAD-linked subunit: CP972_13980.
- Glycine <=> L-2-Amino-3-oxobutanoic acid. Acetyl-CoA + Glycine <=> CoA + L-2-Amino-3-oxobutanoic acid (R00371, EC 2.3.1.29). Catalysed by glycine C-acetyltransferase: CP972_31050.
- Glycine <=> L-Threonine. L-Threonine <=> Glycine + Acetaldehyde (R00751, EC 4.1.2.48). Catalysed by threonine aldolase: CP972_04925.
- L-Threonine <=> L-2-Amino-3-oxobutanoic acid. L-Threonine + NAD+ <=> L-2-Amino-3-oxobutanoic acid + NADH + H+ (R01465, EC 1.1.1.103). Catalysed by threonine 3-dehydrogenase: CP972_31045.
- (S)-Lactate <=> Acetate. (S)-Lactate + Oxygen <=> Acetate + CO2 + H2O (R00319, EC 1.13.12.4). Catalysed by lactate 2-monooxygenase: CP972_32820.
- Acetate <=> Acetyl adenylate. ATP + Acetate <=> Diphosphate + Acetyl adenylate (R00316, EC 6.2.1.1). Catalysed by acetyl-CoA synthetase: acs, CP972_28700.
- Acetyl adenylate <=> Acetyl-CoA. Acetyl adenylate + CoA <=> AMP + Acetyl-CoA (R00236, EC 6.2.1.1). Catalysed by acetyl-CoA synthetase: acs, CP972_28700.
- Acetaldehyde <=> Acetate. Acetaldehyde + NAD+ + H2O <=> Acetate + NADH + H+ (R00710, EC 1.2.1.3). Catalysed by aldehyde dehydrogenase (NAD+): CP972_07640, CP972_19965, CP972_22400, CP972_29110.
- Acetyl phosphate <=> Acetate. Acetyl phosphate + H2O <=> Acetate + Orthophosphate (R00317, EC 3.6.1.7). Catalysed by acylphosphatase: CP972_25355.
- Pyruvate <=> (R)-Lactate. (R)-Lactate + NAD+ <=> Pyruvate + NADH + H+ (R00704, EC 1.1.1.28). Catalysed by D-lactate dehydrogenase: CP972_09730.
- Pyruvate <=> L-Cysteine. L-Cysteine + H2O <=> Hydrogen sulfide + Pyruvate + Ammonia (R00782, EC 4.4.1.1). Catalysed by cystathionine gamma-lyase: CP972_18285.
- L-Cystine <=> Thiocysteine. L-Cystine + H2O <=> Pyruvate + Ammonia + Thiocysteine (R02408, EC 4.4.1.1). Catalysed by cystathionine gamma-lyase: CP972_18285.
- L-Cysteate <=> 3-Sulfopyruvate. L-Cysteate + 2-Oxoglutarate <=> 3-Sulfopyruvate + L-Glutamate (R02433, EC 2.6.1.1). Catalysed by aspartate aminotransferase: CP972_21225.
- D-Alanine <=> D-Alanyl-D-alanine. ATP + 2 D-Alanine <=> ADP + Orthophosphate + D-Alanyl-D-alanine (R01150, EC 6.3.2.4). Catalysed by D-alanine-D-alanine ligase: CP972_25260.
- Pyruvate <=> Mercaptopyruvate. Mercaptopyruvate + Thioredoxin <=> Hydrogen sulfide + Pyruvate + Thioredoxin disulfide (R03105, EC 2.8.1.2). Catalysed by thiosulfate/3-mercaptopyruvate sulfurtransferase: CP972_16860, CP972_26515, CP972_27495.
- Pyruvate <=> Acetate. Pyruvate + Ubiquinone + H2O <=> Acetate + Ubiquinol + CO2 (R03145, EC 1.2.5.1). Catalysed by pyruvate dehydrogenase (quinone): CP972_28620.
- 3-Sulfinylpyruvate <=> 3-Sulfino-L-alanine. 3-Sulfino-L-alanine + 2-Oxoglutarate <=> 3-Sulfinylpyruvate + L-Glutamate (R02619, EC 2.6.1.1). Catalysed by aspartate aminotransferase: CP972_21225.
- L-Cysteine + [Enzyme]-cysteine <=> [Enzyme]-S-sulfanylcysteine. [Enzyme]-cysteine + L-Cysteine <=> [Enzyme]-S-sulfanylcysteine + L-Alanine (R07460, EC 2.8.1.7). Catalysed by cysteine desulfurase: CP972_09905, CP972_24865.
- 3-Sulfino-L-alanine <=> Hypotaurine. 3-Sulfino-L-alanine <=> Hypotaurine + CO2 (R02466, EC 4.1.1.15). Catalysed by glutamate decarboxylase: CP972_19990.
- Taurine <=> L-Cysteate. L-Cysteate <=> Taurine + CO2 (R01682, EC 4.1.1.15). Catalysed by glutamate decarboxylase: CP972_19990.
- Taurine <=> Sulfoacetaldehyde. Taurine + 2-Oxoglutarate <=> Sulfoacetaldehyde + L-Glutamate (R01684, EC 2.6.1.55). Catalysed by taurine---2-oxoglutarate transaminase: CP972_19400.
- Mercaptopyruvate <=> L-Cysteine. L-Cysteine + 2-Oxoglutarate <=> Mercaptopyruvate + Glutamate (R00896, EC 2.6.1.1). Catalysed by aspartate aminotransferase: CP972_21225.
- Phosphoenolpyruvate <=> Pyruvate. Nucleoside triphosphate + Pyruvate <=> NDP + Phosphoenolpyruvate (R02320, EC 2.7.1.40). Catalysed by pyruvate kinase: pyk.
- Phosphoenolpyruvate <=> Enolpyruvoyl-2-diphospho-5'-guanosine. Phosphoenolpyruvate + GTP <=> Enolpyruvoyl-2-diphospho-5'-guanosine + Diphosphate (R12646, EC 2.7.7.105). Catalysed by 2-phospho-L-lactate/phosphoenolpyruvate guanylyltransferase: cofC.
- Enolpyruvoyl-2-diphospho-5'-guanosine <=> Dehydro coenzyme F420-0. Enolpyruvoyl-2-diphospho-5'-guanosine + 7,8-Didemethyl-8-hydroxy-5-deazariboflavin <=> GMP + Dehydro coenzyme F420-0 (R12648, EC 2.7.8.28). Catalysed by LPPG:FO 2-phospho-L-lactate transferase: CP972_14535.
- Dehydro coenzyme F420-0 <=> Coenzyme F420-0. Coenzyme F420-0 + FMN <=> Dehydro coenzyme F420-0 + Reduced FMN (R12720, EC 1.3.8.17). Catalysed by dehydro coenzyme F420 reductase / coenzyme F420-0:L-glutamate ligase / coenzyme F420-1:gamma-L-glutamate ligase: CP972_14540.
- Oxaloacetate <=> L-Aspartate. L-Aspartate + H2O + Oxygen <=> Oxaloacetate + Ammonia + Hydrogen peroxide (R00357, EC 1.4.3.16). Catalysed by L-aspartate oxidase: CP972_20140.
- 2-Oxoglutarate <=> Succinyl-CoA. 2-Oxoglutarate + CoA + NAD+ <=> Succinyl-CoA + CO2 + NADH + H+ (R08549, EC 1.2.1.105). Catalysed by dihydrolipoyl dehydrogenase: lpdA; multifunctional 2-oxoglutarate metabolism enzyme: CP972_24110.
- D-Glutamate <=> D-Glutamine. D-Glutamine + H2O <=> D-Glutamate + Ammonia (R01579, EC 3.5.1.2). Catalysed by phosphoribosylformylglycinamidine synthase subunit PurQ / glutaminase: purQ.
- trans,trans-Farnesyl diphosphate <=> (1E,4S,5E,7R)-Germacra-1(10),5-dien-11-ol. trans,trans-Farnesyl diphosphate + H2O <=> (1E,4S,5E,7R)-Germacra-1(10),5-dien-11-ol + Diphosphate (R07647, EC 4.2.3.22). Catalysed by germacradienol/geosmin synthase: CP972_28320.
- 2-Hydroxy-2,4-pentadienoate <=> 2-Hydroxy-6-oxonona-2,4-diene-1,9-dioate. 2-Hydroxy-2,4-pentadienoate + Succinate <=> 2-Hydroxy-6-oxonona-2,4-diene-1,9-dioate + H2O (R02603, EC 3.7.1.14). Catalysed by 2-hydroxy-6-oxonona-2,4-dienedioate hydrolase: CP972_28845, CP972_28900.
- 2-Hydroxy-2,4-pentadienoate <=> 2-Hydroxy-6-oxoocta-2,4,7-trienoate. 2-Hydroxy-6-oxoocta-2,4,7-trienoate + H2O <=> 2-Hydroxy-2,4-pentadienoate + Acrylic acid (R05362, EC 3.7.1.9). Catalysed by 2-hydroxymuconate-semialdehyde hydrolase: CP972_28050.
- 2-Methylpropanoyl-CoA <=> 2-Methylprop-2-enoyl-CoA. 2-Methylpropanoyl-CoA + Acceptor <=> 2-Methylprop-2-enoyl-CoA + Reduced acceptor (R02661, EC 1.3.8.5, 1.3.8.7). Catalysed by acyl-CoA dehydrogenase: CP972_07575; short-chain 2-methylacyl-CoA dehydrogenase: CP972_13255.
- 2-Methylprop-2-enoyl-CoA <=> (S)-3-Hydroxyisobutyryl-CoA. 2-Methylprop-2-enoyl-CoA + H2O <=> (S)-3-Hydroxyisobutyryl-CoA (R04224, EC 4.2.1.17). Catalysed by enoyl-CoA hydratase: CP972_24760; 3-hydroxyacyl-CoA dehydrogenase / enoyl-CoA hydratase / 3-hydroxybutyryl-CoA epimerase: CP972_30840.
- (S)-Methylmalonate semialdehyde <=> Propanoyl-CoA. (S)-Methylmalonate semialdehyde + CoA + NAD+ <=> Propanoyl-CoA + CO2 + NADH + H+ (R00935, EC 1.2.1.27). Catalysed by malonate-semialdehyde dehydrogenase (acetylating) / methylmalonate-semialdehyde dehydrogenase: mmsA.
- (S)-Methylmalonate semialdehyde <=> Methylmalonate. (S)-Methylmalonate semialdehyde + NAD+ + H2O <=> Methylmalonate + NADH + H+ (R03869, EC 1.2.1.3). Catalysed by aldehyde dehydrogenase (NAD+): CP972_07640, CP972_19965, CP972_22400, CP972_29110.
- (S)-Methylmalonate semialdehyde <=> L-3-Aminoisobutanoate. L-3-Aminoisobutanoate + 2-Oxoglutarate <=> (S)-Methylmalonate semialdehyde + L-Glutamate (R04188, EC 2.6.1.22). Catalysed by 4-aminobutyrate aminotransferase / (S)-3-amino-2-methylpropionate transaminase / 5-aminovalerate transaminase: gabT.
- 2-Methylpropanoyl-CoA <=> [Dihydrolipoyllysine-residue (2-methylpropanoyl)transferase] S-(2-methylpropanoyl)dihydrolipoyllysine. 2-Methylpropanoyl-CoA + Enzyme N6-(dihydrolipoyl)lysine <=> CoA + [Dihydrolipoyllysine-residue (2-methylpropanoyl)transferase] S-(2-methylpropanoyl)dihydrolipoyllysine (R02662, EC 2.3.1.168). Catalysed by 2-oxoisovalerate dehydrogenase E2 component (dihydrolipoyl transacylase): CP972_17750, CP972_17815.
- D-Phenylalanine <=> Phenylpyruvate. D-Phenylalanine + H2O + Quinone <=> Phenylpyruvate + Ammonia + Hydroquinone (R01374, EC 1.4.5.1). Catalysed by D-amino-acid dehydrogenase: CP972_02480.
- Phenylpyruvate <=> 2-Hydroxyphenylacetate. Phenylpyruvate + Oxygen <=> 2-Hydroxyphenylacetate + CO2 (R01372, EC 1.13.11.27). Catalysed by 4-hydroxyphenylpyruvate dioxygenase: hppD.
- 2-Phenylacetamide <=> Phenylacetic acid. 2-Phenylacetamide + H2O <=> Phenylacetic acid + Ammonia (R02540, EC 3.5.1.4). Catalysed by amidase: CP972_17715, CP972_23285.
- 2,5-Dihydroxybenzoate <=> Maleylpyruvate. 2,5-Dihydroxybenzoate + Oxygen <=> Maleylpyruvate (R02656, EC 1.13.11.4). Catalysed by gentisate 1,2-dioxygenase: CP972_27255, CP972_28000, CP972_28095.
- Maleylpyruvate <=> 3-Fumarylpyruvate (R03868, EC 5.2.1.4). Catalysed by maleylpyruvate isomerase: CP972_08900, CP972_27265.
- 3-Fumarylpyruvate <=> Fumarate + Pyruvate. 3-Fumarylpyruvate + H2O <=> Fumarate + Pyruvate (R01085, EC 3.7.1.5). Catalysed by acylpyruvate hydrolase: CP972_27260.
- L-Tyrosine + 3,4-Dihydroxy-L-phenylalanine <=> Dopaquinone. 3,4-Dihydroxy-L-phenylalanine + L-Tyrosine + Oxygen <=> Dopaquinone + 3,4-Dihydroxy-L-phenylalanine + H2O (R02078, EC 1.14.18.1). Catalysed by tyrosinase: CP972_12895.
- 4-Hydroxyphenylacetate <=> 3,4-Dihydroxyphenylacetate. 4-Hydroxyphenylacetate + Oxygen + NADH + H+ <=> 3,4-Dihydroxyphenylacetate + NAD+ + H2O (R02698, EC 1.14.14.9). Catalysed by 4-hydroxyphenylacetate 3-monooxygenase: CP972_28840, CP972_29130.
- Mandelonitrile <=> Prunasin. Prunasin + H2O <=> Mandelonitrile + D-Glucose (R02558, EC 3.2.1.21). Catalysed by beta-glucosidase: CP972_05850, CP972_25670; beta-glucosidase: CP972_02325, CP972_05875, CP972_11965, CP972_13350, CP972_33330.
- Prunasin <=> Amygdalin. Prunasin + D-Glucose <=> Amygdalin + H2O (R02985, EC 3.2.1.21). Catalysed by beta-glucosidase: CP972_05850, CP972_25670; beta-glucosidase: CP972_02325, CP972_05875, CP972_11965, CP972_13350, CP972_33330.
- Isoquercitrin <=> Rutin. Rutin + H2O <=> Isoquercitrin + beta-L-Rhamnose (R13063, EC 3.2.1.40). Catalysed by alpha-L-rhamnosidase: CP972_13595.
- Quercetin <=> Isoquercitrin. Isoquercitrin + H2O <=> Quercetin + beta-D-Glucose (R13065, EC 3.2.1.21). Catalysed by beta-glucosidase: CP972_05850, CP972_25670; beta-glucosidase: CP972_02325, CP972_05875, CP972_11965, CP972_13350, CP972_33330.
- Itaconate <=> Itaconyl-CoA. ATP + Itaconate + CoA <=> ADP + Orthophosphate + Itaconyl-CoA (R02404, EC 6.2.1.5). Catalysed by succinyl-CoA synthetase alpha subunit: sucD; succinyl-CoA synthetase beta subunit: CP972_21940.
- 2-Deoxy-5-keto-D-gluconic acid 6-phosphate <=> 2-Deoxy-5-keto-D-gluconic acid. 2-Deoxy-5-keto-D-gluconic acid + ATP <=> 2-Deoxy-5-keto-D-gluconic acid 6-phosphate + ADP (R05661, EC 2.7.1.92). Catalysed by 5-dehydro-2-deoxygluconokinase: iolC (CP972_31170).
- D-Fructose 6-phosphate <=> D-Fructose 1,6-bisphosphate. Diphosphate + D-Fructose 6-phosphate <=> Orthophosphate + D-Fructose 1,6-bisphosphate (R00764, EC 2.7.1.90). Catalysed by ATP-dependent phosphofructokinase / diphosphate-dependent phosphofructokinase: CP972_05375, CP972_24665.
- D-Ribulose 5-phosphate <=> D-Ribitol 5-phosphate. D-Ribitol 5-phosphate + NADP+ <=> D-Ribulose 5-phosphate + NADPH + H+ (R01525, EC 1.1.1.405). Catalysed by ribitol-5-phosphate 2-dehydrogenase (NADP+) / D-ribitol-5-phosphate cytidylyltransferase: CP972_12305.
- GTP <=> Guanosine 3'-diphosphate 5'-triphosphate. ATP + GTP <=> AMP + Guanosine 3'-diphosphate 5'-triphosphate (R00429, EC 2.7.6.5). Catalysed by GTP diphosphokinase / guanosine-3',5'-bis(diphosphate) 3'-diphosphatase: CP972_06540, CP972_26190.
- Guanosine 3'-diphosphate 5'-triphosphate <=> Guanosine 3',5'-bis(diphosphate). Guanosine 3'-diphosphate 5'-triphosphate + H2O <=> Guanosine 3',5'-bis(diphosphate) + Orthophosphate (R03409, EC 3.6.1.11, 3.6.1.40). Catalysed by exopolyphosphatase / guanosine-5'-triphosphate,3'-diphosphate pyrophosphatase: CP972_14825, CP972_20255.
- Guanosine 3',5'-bis(diphosphate) <=> GDP. Guanosine 3',5'-bis(diphosphate) + H2O <=> GDP + Diphosphate (R00336, EC 3.1.7.2). Catalysed by GTP diphosphokinase / guanosine-3',5'-bis(diphosphate) 3'-diphosphatase: CP972_06540, CP972_26190.
- GDP <=> GTP. GTP + Pyruvate <=> GDP + Phosphoenolpyruvate (R00430, EC 2.7.1.40). Catalysed by pyruvate kinase: pyk.
- GTP <=> 3',5'-Cyclic GMP. GTP <=> 3',5'-Cyclic GMP + Diphosphate (R00434, EC 4.6.1.1). Catalysed by adenylate cyclase: CP972_22470, CP972_33865.
- Guanine <=> GMP. GMP + Diphosphate <=> Guanine + 5-Phospho-alpha-D-ribose 1-diphosphate (R01229, EC 2.4.2.8). Catalysed by hypoxanthine phosphoribosyltransferase: hpt (CP972_20040).
- Xanthine <=> Xanthosine 5'-phosphate. Xanthosine 5'-phosphate + Diphosphate <=> Xanthine + 5-Phospho-alpha-D-ribose 1-diphosphate (R02142, EC 2.4.2.8). Catalysed by hypoxanthine phosphoribosyltransferase: hpt.
- Xanthosine 5'-phosphate <=> Xanthosine. Xanthosine 5'-phosphate + H2O <=> Xanthosine + Orthophosphate (R02719, EC 3.1.3.5). Catalysed by 5'-nucleotidase: CP972_16940; 5'-nucleotidase: CP972_13555.
- Xanthosine <=> Xanthine. Xanthosine + Orthophosphate <=> Xanthine + alpha-D-Ribose 1-phosphate (R02297, EC 2.4.2.1). Catalysed by purine-nucleoside phosphorylase: CP972_22420.
- dGTP <=> dGMP. dGTP + H2O <=> dGMP + Diphosphate (R01855, EC 3.6.1.-). Catalysed by XTP/dITP diphosphohydrolase: rdgB (CP972_13865).
- dGTP <=> Deoxyguanosine. dGTP + H2O <=> Deoxyguanosine + Triphosphate (R01856, EC 3.1.5.1). Catalysed by dGTPase: CP972_11690.
- Deoxyguanosine <=> dGMP. dGMP + H2O <=> Deoxyguanosine + Orthophosphate (R01968, EC 3.1.3.5). Catalysed by 5'-nucleotidase: CP972_16940; 5'-nucleotidase: CP972_13555.
- Deoxyguanosine <=> Guanine. Deoxyguanosine + Orthophosphate <=> Guanine + 2-Deoxy-D-ribose 1-phosphate (R01969, EC 2.4.2.1). Catalysed by purine-nucleoside phosphorylase: CP972_22420.
- Tetrahydrofolate <=> 10-Formyltetrahydrofolate. 10-Formyltetrahydrofolate + H2O <=> Formate + Tetrahydrofolate (R00944, EC 3.5.1.10). Catalysed by formyltetrahydrofolate deformylase: purU (CP972_15875).
- Folinic acid <=> 5,10-Methenyltetrahydrofolate. ATP + Folinic acid + H+ <=> ADP + Orthophosphate + 5,10-Methenyltetrahydrofolate (R02301, EC 6.3.3.2). Catalysed by 5-formyltetrahydrofolate cyclo-ligase: CP972_15250.
- Tetrahydrofolate <=> 10-Formyltetrahydrofolate. L-Methionyl-tRNA + 10-Formyltetrahydrofolate <=> Tetrahydrofolate + N-Formylmethionyl-tRNA (R03940, EC 2.1.2.9). Catalysed by methionyl-tRNA formyltransferase: CP972_04320, CP972_06345.
- Tetrahydrofolate <=> 5,10-Methenyltetrahydrofolate. 5'-Phosphoribosylglycinamide + 5,10-Methenyltetrahydrofolate + H2O <=> 5'-Phosphoribosyl-N-formylglycinamide + Tetrahydrofolate (R04326, EC 2.1.2.2). Catalysed by phosphoribosylglycinamide formyltransferase 1: CP972_21965.
- L-Methionine <=> Methanethiol. O-Acetyl-L-homoserine + Methanethiol <=> L-Methionine + Acetate (R00651, EC 2.5.1.49). Catalysed by O-acetylhomoserine (thiol)-lyase: CP972_31290.
- Thiosulfate <=> Sulfite. Thiosulfate + Cyanide ion <=> Sulfite + Thiocyanate (R01931, EC 2.8.1.1). Catalysed by thiosulfate/3-mercaptopyruvate sulfurtransferase: CP972_16860, CP972_26515, CP972_27495.
- Adenylyl sulfate <=> P1,P4-Bis(5'-adenosyl)tetraphosphate. Adenylyl sulfate + ATP <=> Sulfate + P1,P4-Bis(5'-adenosyl)tetraphosphate (R01618, EC 2.7.7.53). Catalysed by ATP adenylyltransferase: CP972_06625.
- AMP <=> Adenosine. ATP + Adenosine <=> ADP + AMP (R00185, EC 2.7.1.20). Catalysed by adenosine kinase: CP972_09910, CP972_29040.
- Adenosine <=> Adenine. Adenosine + Orthophosphate <=> Adenine + alpha-D-Ribose 1-phosphate (R01561, EC 2.4.2.1). Catalysed by purine-nucleoside phosphorylase: CP972_22420; purine-nucleoside/S-methyl-5'-thioadenosine phosphorylase / adenosine deaminase: pgeF.
- AMP <=> Adenine. AMP + Diphosphate <=> Adenine + 5-Phospho-alpha-D-ribose 1-diphosphate (R00190, EC 2.4.2.7). Catalysed by adenine phosphoribosyltransferase: CP972_06545.
- P1,P4-Bis(5'-adenosyl)tetraphosphate <=> ADP. ADP + ATP <=> Orthophosphate + P1,P4-Bis(5'-adenosyl)tetraphosphate (R00126, EC 2.7.7.53). Catalysed by ATP adenylyltransferase: CP972_06625.
- ATP <=> 3',5'-Cyclic AMP. ATP <=> 3',5'-Cyclic AMP + Diphosphate (R00089, EC 4.6.1.1). Catalysed by adenylate cyclase: CP972_22470, CP972_33865.
- dATP <=> dADP. dATP + Pyruvate <=> dADP + Phosphoenolpyruvate (R01138, EC 2.7.1.40). Catalysed by pyruvate kinase: pyk.
- dADP <=> dAMP. ATP + dAMP <=> ADP + dADP (R01547, EC 2.7.4.3). Catalysed by adenylate kinase: CP972_21450.
- dAMP <=> Deoxyadenosine. dAMP + H2O <=> Deoxyadenosine + Orthophosphate (R02088, EC 3.1.3.5). Catalysed by 5'-nucleotidase: CP972_16940; 5'-nucleotidase: CP972_13555.
- Deoxyadenosine <=> Deoxyinosine. Deoxyadenosine + H2O <=> Deoxyinosine + Ammonia (R02556, EC 3.5.4.4). Catalysed by adenosine deaminase: CP972_03185, add, CP972_21220, CP972_22345.
- Deoxyadenosine <=> Adenine. Deoxyadenosine + Orthophosphate <=> Adenine + 2-Deoxy-D-ribose 1-phosphate (R02557, EC 2.4.2.1). Catalysed by purine-nucleoside phosphorylase: CP972_22420.
- Dimethyl sulfone <=> Methanesulfonic acid. Dimethyl sulfone + 2 Reduced FMN + 2 Oxygen <=> Methanesulfonic acid + Formaldehyde + 2 FMN + 2 H2O (R10203, EC 1.14.14.35). Catalysed by dimethylsulfone monooxygenase: sfnG (CP972_03225).
- Methanesulfonic acid <=> Sulfite. Methanesulfonic acid + Reduced FMN + Oxygen <=> FMN + Sulfite + H2O + Formaldehyde (R10206, EC 1.14.14.34, 1.14.14.5). Catalysed by FMN reductase: ssuE (CP972_03215), CP972_20550; alkanesulfonate monooxygenase: CP972_03205, CP972_29970.
- L-Methionine <=> Methanethiol. L-Methionine + H2O <=> Methanethiol + Ammonia + 2-Oxobutanoate (R00654, EC 4.4.1.11). Catalysed by methionine-gamma-lyase: CP972_05595.
- Cob(I)yrinate a,c diamide <=> Adenosyl cobyrinate a,c diamide. Cob(I)yrinate a,c diamide + ATP <=> Adenosyl cobyrinate a,c diamide + Triphosphate (R05220, EC 2.5.1.17). Catalysed by cob(I)alamin adenosyltransferase: CP972_24450; cob(I)alamin adenosyltransferase: cobO.
- 1-(5'-Phosphoribosyl)-5-amino-4-imidazolecarboxamide <=> 5-Amino-4-imidazolecarboxyamide. 1-(5'-Phosphoribosyl)-5-amino-4-imidazolecarboxamide + Diphosphate <=> 5-Amino-4-imidazolecarboxyamide + 5-Phospho-alpha-D-ribose 1-diphosphate (R04378, EC 2.4.2.7). Catalysed by adenine phosphoribosyltransferase: CP972_06545.
- Inosine <=> Hypoxanthine. Inosine + H2O <=> Hypoxanthine + D-Ribose (R01770, EC 3.2.2.2). Catalysed by inosine/uridine nucleosidase: CP972_30250.
- Hypoxanthine <=> Adenine. Adenine + H2O <=> Hypoxanthine + Ammonia (R01244, EC 3.5.4.2). Catalysed by adenine deaminase: CP972_12010.
- Hypoxanthine <=> Deoxyinosine. Deoxyinosine + Orthophosphate <=> Hypoxanthine + 2-Deoxy-D-ribose 1-phosphate (R02748, EC 2.4.2.1). Catalysed by purine-nucleoside phosphorylase: CP972_22420.
- IMP <=> Hypoxanthine. IMP + Diphosphate <=> Hypoxanthine + 5-Phospho-alpha-D-ribose 1-diphosphate (R01132, EC 2.4.2.8). Catalysed by hypoxanthine phosphoribosyltransferase: hpt.
- IMP <=> GMP. IMP + Ammonia + NADP+ <=> GMP + NADPH + H+ (R01134, EC 1.7.1.7). Catalysed by GMP reductase: CP972_06325.
- Dimethylallyl diphosphate <=> tRNA containing 6-isopentenyladenosine. Dimethylallyl diphosphate + tRNA adenine <=> Diphosphate + tRNA containing 6-isopentenyladenosine (R01122, EC 2.5.1.75). Catalysed by tRNA dimethylallyltransferase: miaA (CP972_26175).
- 3-Methyl-2-oxobutanoic acid <=> L-Valine. L-Valine + Pyruvate <=> 3-Methyl-2-oxobutanoic acid + L-Alanine (R01215, EC 2.6.1.66). Catalysed by alanine-synthesizing transaminase: CP972_22655, CP972_28805.
- 3-Methyl-2-oxobutanoic acid <=> L-Valine. L-Valine + H2O + NAD+ <=> 3-Methyl-2-oxobutanoic acid + Ammonia + NADH + H+ (R01434, EC 1.4.1.23). Catalysed by valine dehydrogenase (NAD+): CP972_17310.
- 3-Methyl-2-oxobutanoic acid <=> [Dihydrolipoyllysine-residue (2-methylpropanoyl)transferase] S-(2-methylpropanoyl)dihydrolipoyllysine. 3-Methyl-2-oxobutanoic acid + Enzyme N6-(lipoyl)lysine <=> [Dihydrolipoyllysine-residue (2-methylpropanoyl)transferase] S-(2-methylpropanoyl)dihydrolipoyllysine + CO2 (R01701, EC 1.2.4.4). Catalysed by 2-oxoisovalerate dehydrogenase E1 component subunit alpha: pdhA; 2-oxoisovalerate dehydrogenase E1 component subunit beta: CP972_17755, CP972_17820.
- 2-Oxobutanoate <=> 2-(alpha-Hydroxypropyl)thiamine diphosphate. 2-Oxobutanoate + Thiamin diphosphate <=> 2-(alpha-Hydroxypropyl)thiamine diphosphate + CO2 (R10996, EC 1.2.4.4). Catalysed by 2-oxoisovalerate dehydrogenase E1 component subunit alpha: pdhA; 2-oxoisovalerate dehydrogenase E1 component subunit beta: CP972_17755, CP972_17820.
- 2-(alpha-Hydroxypropyl)thiamine diphosphate <=> Enzyme N6-(S-propyldihydrolipoyl)lysine. 2-(alpha-Hydroxypropyl)thiamine diphosphate + Enzyme N6-(lipoyl)lysine <=> Enzyme N6-(S-propyldihydrolipoyl)lysine + Thiamin diphosphate (R10997, EC 1.2.4.4). Catalysed by 2-oxoisovalerate dehydrogenase E1 component subunit alpha: pdhA; 2-oxoisovalerate dehydrogenase E1 component subunit beta: CP972_17755, CP972_17820.
- (S)-3-Methyl-2-oxopentanoic acid <=> [Dihydrolipoyllysine-residue (2-methylpropanoyl)transferase] S-(2-methylbutanoyl)dihydrolipoyllysine. (S)-3-Methyl-2-oxopentanoic acid + Enzyme N6-(lipoyl)lysine <=> [Dihydrolipoyllysine-residue (2-methylpropanoyl)transferase] S-(2-methylbutanoyl)dihydrolipoyllysine + CO2 (R04225, EC 1.2.4.4). Catalysed by 2-oxoisovalerate dehydrogenase E1 component subunit alpha: pdhA; 2-oxoisovalerate dehydrogenase E1 component subunit beta: CP972_17755, CP972_17820.
- (S)-2-Methylbutanoyl-CoA <=> [Dihydrolipoyllysine-residue (2-methylpropanoyl)transferase] S-(2-methylbutanoyl)dihydrolipoyllysine. (S)-2-Methylbutanoyl-CoA + Enzyme N6-(dihydrolipoyl)lysine <=> CoA + [Dihydrolipoyllysine-residue (2-methylpropanoyl)transferase] S-(2-methylbutanoyl)dihydrolipoyllysine (R03174, EC 2.3.1.168). Catalysed by 2-oxoisovalerate dehydrogenase E2 component (dihydrolipoyl transacylase): CP972_17750, CP972_17815.
- alpha-D-Glucose <=> D-Fructose (R00878, EC 5.3.1.5). Catalysed by xylose isomerase: xylA (CP972_05245).
- D-Fructose <=> D-Fructose 6-phosphate. ATP + D-Fructose <=> ADP + D-Fructose 6-phosphate (R00760, EC 2.7.1.4). Catalysed by fructokinase: CP972_08890.
- D-Fructose 1-phosphate <=> Glycerone phosphate. D-Fructose 1-phosphate <=> Glycerone phosphate + D-Glyceraldehyde (R02568, EC 4.1.2.13). Catalysed by fructose-bisphosphate aldolase, class II: CP972_19260, CP972_30410.
- D-Fructose 1-phosphate <=> D-Fructose 1,6-bisphosphate. ATP + D-Fructose 1-phosphate <=> ADP + D-Fructose 1,6-bisphosphate (R13203, EC 2.7.1.56). Catalysed by 1-phosphofructokinase: pfkB (CP972_15315).
- D-Fructose <=> D-Fructose 1-phosphate. Protein N(pi)-phospho-L-histidine + D-Fructose <=> Protein histidine + D-Fructose 1-phosphate (R03232, EC 2.7.1.202). Catalysed by fructose PTS system EIIBC or EIIC component: CP972_15310.
- alpha-D-Glucose <=> beta-D-Glucose (R01602, EC 5.1.3.3). Catalysed by aldose 1-epimerase: CP972_11260, CP972_11315, CP972_19250.
- beta-D-Glucose <=> beta-D-Glucose 6-phosphate. ATP + beta-D-Glucose <=> ADP + beta-D-Glucose 6-phosphate (R01600, EC 2.7.1.2). Catalysed by glucokinase: CP972_04880, CP972_09770, CP972_16345, CP972_29200, CP972_29515.
- beta-D-Glucose <=> beta-D-Glucose 6-phosphate. Polyphosphate + beta-D-Glucose <=> Polyphosphate + beta-D-Glucose 6-phosphate (R02187, EC 2.7.1.63). Catalysed by polyphosphate glucokinase: CP972_22995.
- alpha-D-Glucose 6-phosphate <=> alpha-D-Glucose. Protein N(pi)-phospho-L-histidine + D-Glucose <=> Protein histidine + alpha-D-Glucose 6-phosphate (R02738, EC 2.7.1.199). Catalysed by sugar PTS system EIIA component: CP972_06050.
- CTP <=> CMP. CTP + H2O <=> CMP + Diphosphate (R00515, EC 3.6.1.-). Catalysed by nucleoside triphosphate pyrophosphatase: CP972_22445.
- CMP <=> Cytidine. CMP + H2O <=> Cytidine + Orthophosphate (R00511, EC 3.1.3.5). Catalysed by 5'-nucleotidase: CP972_16940; 5'-nucleotidase: CP972_13555.
- Cytidine <=> Uridine. Cytidine + H2O <=> Uridine + Ammonia (R01878, EC 3.5.4.5). Catalysed by cytidine deaminase: CP972_22300.
- Uridine <=> Uracil. Uridine + H2O <=> Uracil + D-Ribose (R01080, EC 3.2.2.3). Catalysed by inosine/uridine nucleosidase: CP972_30250.
- Uracil <=> Pseudouridine 5'-phosphate. Uracil + D-Ribose 5-phosphate <=> Pseudouridine 5'-phosphate + H2O (R01055, EC 4.2.1.70). Catalysed by pseudouridylate synthase: CP972_08975.
- CDP <=> CMP. ATP + CMP <=> ADP + CDP (R00512, EC 2.7.4.25). Catalysed by CMP/dCMP kinase: CP972_07830.
- dCTP <=> dUTP. dCTP + H2O <=> dUTP + Ammonia (R02325, EC 3.5.4.13). Catalysed by dCTP deaminase: dcd (CP972_15440), CP972_15445, CP972_19035.
- dUDP <=> dUMP. ATP + dUMP <=> ADP + dUDP (R02098, EC 2.7.4.9). Catalysed by dTMP kinase: CP972_19900.
- D-Proline <=> 1-Pyrroline-2-carboxylate. D-Proline + Oxygen <=> 1-Pyrroline-2-carboxylate + Hydrogen peroxide (R02894, EC 1.4.3.3). Catalysed by D-amino-acid oxidase: CP972_30860.
- L-Serine <=> Dehydroalanine. L-Serine <=> Dehydroalanine + H2O (R00590, EC 4.3.1.17). Catalysed by L-serine dehydratase: CP972_24785.
- L-Serine <=> L-Cysteine. L-Serine + Hydrogen sulfide <=> L-Cysteine + H2O (R00891, EC 4.2.1.22). Catalysed by cystathionine beta-synthase: CP972_14730.
- L-Serine <=> 5,10-Methylenetetrahydromethanopterin. L-Serine + 5,6,7,8-Tetrahydromethanopterin <=> 5,10-Methylenetetrahydromethanopterin + Glycine + H2O (R09099, EC 2.1.2.1). Catalysed by glycine hydroxymethyltransferase: CP972_22050, CP972_24365, CP972_24790.
- Chitin <=> N-Acetyl-D-glucosamine. Chitin + H2O <=> N-Acetyl-D-glucosamine + Chitin (R01206, EC 3.2.1.14). Catalysed by chitinase: CP972_24425.
- Chitosan <=> D-Glucosaminide. Chitosan + H2O <=> D-Glucosaminide + Chitosan (R02833, EC 3.2.1.132). Catalysed by chitosanase: CP972_09260.
- Chitin <=> Chitobiose. Chitin + H2O <=> Chitobiose + Chitin (R02334, EC 3.2.1.14). Catalysed by chitinase: CP972_24425.
- Chitobiose <=> N-Acetyl-D-glucosamine. Chitobiose + H2O <=> 2 N-Acetyl-D-glucosamine (R00022, EC 3.2.1.52). Catalysed by beta-N-acetylhexosaminidase: CP972_13135, CP972_27235, CP972_31790; hexosaminidase: CP972_14075, CP972_22130.
- Uroporphyrinogen I <=> Coproporphyrinogen I. Uroporphyrinogen I <=> Coproporphyrinogen I + 4 CO2 (R04972, EC 4.1.1.37). Catalysed by uroporphyrinogen decarboxylase: hemE.

Name of this pathway: Metabolic pathways - Streptomyces prasinus
KEGG pathway spra01100
